Sphingolipid metabolism in Cutibacterium acnes HL110PA1
Subsystem of AGORA2 Cutibacterium acnes HL110PA1, a genome-scale metabolic model of Cutibacterium acnes HL110PA1, version 2.01. It holds 11 reactions and 7 genes.

1. N-Acetyl-D-galactosaminyl-(N-acetylneuraminyl)-D-galactosyl-D-glucosylceramide Hydrolase (AGAGGCERH)
   N-Acetyl-D-galactosaminyl-1,4-beta-N-acetylneuraminyl-2,3-alpha-D- galactosyl-1,4-beta-D-glucosylceramide + H2O ⇌ N-acetylneuraminate + GA2  (cytosol)
   Genes: HMPREF9575_RS02040

2. (N-Acetylneuraminyl)-D-galactosyl-D-glucosylceramide hydrolase (DGALGCH)
   beta-D-Galactosyl-1,4-beta-D-glucosylceramide + N-acetylneuraminate ⇌ alpha-N-acetylneuraminosyl-(2->3)-beta-D-galactosyl-(1->4)-beta-D-glucosylceramide(1-) + H2O  (cytosol)
   Genes: HMPREF9575_RS02040

3. beta-D-Galactosyl-1,4-beta-D-glucosylceramide galactohydrolase (BGBGCGH)
   beta-D-Galactosyl-1,4-beta-D-glucosylceramide + H2O ⇌ D-Galactose + D-glucosyl-N-acylsphingosine  (cytosol)
   Genes: WP_002516535.1 or HMPREF9575_RS08060

4. beta-D-Galactosyl-1,4-beta-D-glucosylceramide galactohydrolase (BGSLGCGH)
   beta-D-Galactosyl-1,4-beta-D-glucosylceramide + H2O ⇌ beta D-Galactose + D-glucosyl-N-acylsphingosine  (cytosol)
   Genes: HMPREF9575_RS08060 or WP_002516535.1

5. Phosphatidate Phosphatase (HMR_0767), EC 3.1.3.4
   ceramide 1-phosphate(2-) + H2O → N-acylsphingosine + phosphate  (cytosol)
   Genes: WP_032501647.1

6. Phosphatidate Phosphatase (HMR_0775), EC 3.1.3.4
   H2O + sphingosine 1-phosphate(1-) → phosphate + sphingosine(1+)  (cytosol)
   Genes: WP_032501647.1

7. Sphingomyelin Phosphodiesterase (HMR_0795), EC 3.1.4.12
   H2O + sphingomyelin betaine → choline phosphate(1-) + N-acylsphingosine + H+  (cytosol)
   Genes: HMPREF9575_RS07865 or HMPREF9575_RS07870

8. S-Adenosyl-L-Methionine:Phosphodimethylethanolamine N-Methyltransferase (r0789), EC 2.1.1.103
   Phosphodimethylethanolamine + S-Adenosyl-L-methionine ⇌ S-Adenosyl-L-homocysteine + choline phosphate(1-)  (cytosol)
   Genes: WP_002517252.1

9. S-Adenosyl-L-Methionine:Methylethanolamine Phosphate N-Methyltransferase (r0788), EC 2.1.1.103
   N-methylethanolaminium phosphate(1-) + S-Adenosyl-L-methionine ⇌ Phosphodimethylethanolamine + S-Adenosyl-L-homocysteine + 2 H+  (cytosol)
   Genes: WP_002517252.1

10. Sialidase, Cytosol (Neu2) (NEU21)
   N-acetylneuraminosyl-D-galactosyl-N-acetyl-D-galactosaminyl-(N-acetylneuraminosyl)-D-galactosyl-D-glucosylceramide dianion + H2O → N-acetylneuraminate + ganglioside GM1  (cytosol)
   Genes: HMPREF9575_RS02040

11. 3-Sn-Phosphatidate Phosphohydrolase Sphingolipid Metabolism (r0787), EC 3.1.3.4
   H2O + (2S,3R)-2-azaniumyl-3-hydroxyoctadecyl phosphate → phosphate + sphinganine(1+)  (cytosol)
   Genes: WP_032501647.1

Genes: HMPREF9575_RS02040, WP_002516535.1, HMPREF9575_RS08060, WP_032501647.1, HMPREF9575_RS07865, HMPREF9575_RS07870, WP_002517252.1